A KEGG organism pathway
Organism: Streptomyces sp. Go-475 (Prokaryotes > Bacteria > Actinomycetota > Streptomyces)
Genes are placed on KEGG's reference pathway by orthology. The organism may not use every step.
Only part of this genome's gene assignments is listed here. (part 1 of 2)

[Reaction sequence 1 (genes listed for only part of it)]
(1) 5-Phospho-alpha-D-ribose 1-diphosphate <=> 1-(5-Phospho-D-ribosyl)-ATP. Reaction R01071.
(2) 1-(5-Phospho-D-ribosyl)-ATP <=> Phosphoribosyl-AMP. 1-(5-Phospho-D-ribosyl)-ATP + H2O <=> Phosphoribosyl-AMP + Diphosphate (R04035, EC 3.6.1.31). Catalysed by phosphoribosyl-ATP pyrophosphohydrolase: hisE1 (C1703_05815).
(3) Phosphoribosyl-AMP <=> 5-(5-Phospho-D-ribosylaminoformimino)-1-(5-phosphoribosyl)-imidazole-4-carboxamide. Reaction R04037.
(4) 5-(5-Phospho-D-ribosylaminoformimino)-1-(5-phosphoribosyl)-imidazole-4-carboxamide <=> N-(5'-Phospho-D-1'-ribulosylformimino)-5-amino-1-(5''-phospho-D-ribosyl)-4-imidazolecarboxamide. Reaction R04640.
(5) N-(5'-Phospho-D-1'-ribulosylformimino)-5-amino-1-(5''-phospho-D-ribosyl)-4-imidazolecarboxamide <=> D-erythro-1-(Imidazol-4-yl)glycerol 3-phosphate. Reaction R04558.
(6) D-erythro-1-(Imidazol-4-yl)glycerol 3-phosphate <=> 3-(Imidazol-4-yl)-2-oxopropyl phosphate. Reaction R03457.
(7) 3-(Imidazol-4-yl)-2-oxopropyl phosphate <=> L-Histidinol phosphate. L-Histidinol phosphate + 2-Oxoglutarate <=> 3-(Imidazol-4-yl)-2-oxopropyl phosphate + L-Glutamate (R03243, EC 2.6.1.9). Catalysed by histidinol-phosphate aminotransferase: cobD1 (C1703_08125), hisC (C1703_09565), pat2 (C1703_19295).
(8) L-Histidinol phosphate <=> L-Histidinol. L-Histidinol phosphate + H2O <=> L-Histidinol + Orthophosphate (R03013, EC 3.1.3.15). Catalysed by histidinol-phosphatase: hisN (C1703_26195).
(9) L-Histidinol <=> L-Histidinal. L-Histidinol + NAD+ <=> L-Histidinal + NADH + H+ (R03012, EC 1.1.1.23). Catalysed by histidinol dehydrogenase: hisD (C1703_09570).
(10) L-Histidinal <=> L-Histidine. L-Histidinal + H2O + NAD+ <=> L-Histidine + NADH + H+ (R01163, EC 1.1.1.23). Catalysed by histidinol dehydrogenase: hisD.

[Reaction sequence 2 (genes listed for only part of it)]
(1) Ammonia <=> L-Glutamine. ATP + L-Glutamate + Ammonia <=> ADP + Orthophosphate + L-Glutamine (R00253, EC 6.3.1.2). Catalysed by glutamine synthetase: glnA1 (C1703_10350), glnII (C1703_10410), glnA2 (C1703_10530).
(2) L-Glutamine <=> Carbamoyl phosphate. 2 ATP + L-Glutamine + HCO3- + H2O <=> 2 ADP + Orthophosphate + L-Glutamate + Carbamoyl phosphate (R00575, EC 6.3.5.5). Catalysed by carbamoyl-phosphate synthase large subunit: carB (C1703_05985); carbamoyl-phosphate synthase small subunit: carA (C1703_05990).
(3) Carbamoyl phosphate <=> L-Citrulline. Carbamoyl phosphate + L-Ornithine <=> Orthophosphate + L-Citrulline (R01398, EC 2.1.3.3). Catalysed by ornithine carbamoyltransferase: argF (C1703_29975).
(4) L-Citrulline <=> N-(L-Arginino)succinate. ATP + L-Citrulline + L-Aspartate <=> AMP + Diphosphate + N-(L-Arginino)succinate (R01954, EC 6.3.4.5). Catalysed by argininosuccinate synthase: argG (C1703_31800).
(5) N-(L-Arginino)succinate <=> L-Arginine. N-(L-Arginino)succinate <=> Fumarate + L-Arginine (R01086, EC 4.3.2.1). Catalysed by argininosuccinate lyase: argH (C1703_06505).
(6) L-Arginine <=> CO2 + Ammonia. Reaction R13308.

[Reaction sequence 3 (genes listed for only part of it)]
(1) L-Glutamyl-tRNA(Glu) <=> (S)-4-Amino-5-oxopentanoate. L-Glutamyl-tRNA(Glu) + NADPH + H+ <=> (S)-4-Amino-5-oxopentanoate + tRNA(Glu) + NADP+ (R04109, EC 1.2.1.70). Catalysed by glutamyl-tRNA reductase: hemA1 (C1703_22505).
(2) (S)-4-Amino-5-oxopentanoate <=> 5-Aminolevulinate. Reaction R02272.
(3) 5-Aminolevulinate <=> Porphobilinogen. 2 5-Aminolevulinate <=> Porphobilinogen + 2 H2O (R00036, EC 4.2.1.24). Catalysed by porphobilinogen synthase: hemB (C1703_22525).
(4) Porphobilinogen <=> Hydroxymethylbilane. 4 Porphobilinogen + H2O <=> Hydroxymethylbilane + 4 Ammonia (R00084, EC 2.5.1.61). Catalysed by hydroxymethylbilane synthase: hemC1 (C1703_00750), hemC2 (C1703_22510).
(5) Hydroxymethylbilane <=> Uroporphyrinogen III. Hydroxymethylbilane <=> Uroporphyrinogen III + H2O (R03165, EC 4.2.1.75). Catalysed by uroporphyrinogen III methyltransferase / synthase: nasF (C1703_22515).
(6) Uroporphyrinogen III <=> Precorrin 2. 2 S-Adenosyl-L-methionine + Uroporphyrinogen III <=> 2 S-Adenosyl-L-homocysteine + Precorrin 2 (R03194, EC 2.1.1.107). Catalysed by uroporphyrin-III C-methyltransferase / precorrin-2 dehydrogenase / sirohydrochlorin ferrochelatase: sumT (C1703_06415); uroporphyrinogen III methyltransferase / synthase: nasF.
(7) Precorrin 2 <=> Sirohydrochlorin. Precorrin 2 + NAD+ <=> Sirohydrochlorin + NADH + H+ (R03947, EC 1.3.1.76). Catalysed by uroporphyrin-III C-methyltransferase / precorrin-2 dehydrogenase / sirohydrochlorin ferrochelatase: sumT.
(8) Sirohydrochlorin <=> Siroheme. Siroheme + 2 H+ <=> Fe2+ + Sirohydrochlorin (R02864, EC 4.99.1.4). Catalysed by uroporphyrin-III C-methyltransferase / precorrin-2 dehydrogenase / sirohydrochlorin ferrochelatase: sumT.

[Reaction sequence 4 (genes listed for only part of it)]
(1) L-Glutamate <=> L-Glutamyl-tRNA(Glu). tRNA(Glu) + L-Glutamate + ATP <=> L-Glutamyl-tRNA(Glu) + Diphosphate + AMP (R05578, EC 6.1.1.17). Catalysed by glutamyl-tRNA synthetase: gltX (C1703_28120).
(2) L-Glutamyl-tRNA(Glu) <=> (S)-4-Amino-5-oxopentanoate. Reaction R04109 (hemA1), as in step 1 of reaction sequence 3.
(3) (S)-4-Amino-5-oxopentanoate <=> 5-Aminolevulinate. Reaction R02272.
(4) 5-Aminolevulinate <=> Porphobilinogen. Reaction R00036 (hemB), as in step 3 of reaction sequence 3.
(5) Porphobilinogen <=> Hydroxymethylbilane. Reaction R00084 (hemC1, hemC2), as in step 4 of reaction sequence 3.
(6) Hydroxymethylbilane <=> Uroporphyrinogen III. Reaction R03165 (nasF), as in step 5 of reaction sequence 3.
(7) Uroporphyrinogen III <=> Coproporphyrinogen III. Uroporphyrinogen III <=> Coproporphyrinogen III + 4 CO2 (R03197, EC 4.1.1.37). Catalysed by uroporphyrinogen decarboxylase: hemE (C1703_30370).
(8) Coproporphyrinogen III <=> Protoporphyrinogen IX. Reaction R03220 or R06895.
(9) Protoporphyrinogen IX => Protoporphyrin. Reaction R03222 or R09489 or R12605.
(10) Protoporphyrin <=> Heme. Reaction R00310.

[Reaction sequence 5 (genes listed for only part of it)]
(1) L-Aspartate <=> 4-Phospho-L-aspartate. ATP + L-Aspartate <=> ADP + 4-Phospho-L-aspartate (R00480, EC 2.7.2.4). Catalysed by aspartate kinase: ask (C1703_21550).
(2) 4-Phospho-L-aspartate <=> L-Aspartate 4-semialdehyde. L-Aspartate 4-semialdehyde + Orthophosphate + NADP+ <=> 4-Phospho-L-aspartate + NADPH + H+ (R02291, EC 1.2.1.11). Catalysed by aspartate-semialdehyde dehydrogenase: asd1 (C1703_13065), asd2 (C1703_21555).
(3) L-Aspartate 4-semialdehyde <=> (2S,4S)-4-Hydroxy-2,3,4,5-tetrahydrodipicolinate. Reaction R10147.
(4) (2S,4S)-4-Hydroxy-2,3,4,5-tetrahydrodipicolinate <=> 2,3,4,5-Tetrahydrodipicolinate. 2,3,4,5-Tetrahydrodipicolinate + NAD+ + H2O <=> (2S,4S)-4-Hydroxy-2,3,4,5-tetrahydrodipicolinate + NADH + H+ (R04198, EC 1.17.1.8). Catalysed by 4-hydroxy-tetrahydrodipicolinate reductase: dapB (C1703_28985). Alternatively: 2,3,4,5-Tetrahydrodipicolinate + NADP+ + H2O <=> (2S,4S)-4-Hydroxy-2,3,4,5-tetrahydrodipicolinate + NADPH + H+ (R04199, EC 1.17.1.8). Catalysed by 4-hydroxy-tetrahydrodipicolinate reductase: dapB.
(5) 2,3,4,5-Tetrahydrodipicolinate <=> LL-2,6-Diaminoheptanedioate. Reaction R07613.
(6) LL-2,6-Diaminoheptanedioate <=> meso-2,6-Diaminoheptanedioate (R02735, EC 5.1.1.7). Catalysed by diaminopimelate epimerase: dapF (C1703_29265).
(7) meso-2,6-Diaminoheptanedioate <=> L-Lysine. Reaction R00451.

[Reaction sequence 6]
(1) Dimethylallyl diphosphate + Isopentenyl diphosphate <=> Geranyl diphosphate. Dimethylallyl diphosphate + Isopentenyl diphosphate <=> Diphosphate + Geranyl diphosphate (R01658, EC 2.5.1.1). Catalysed by geranylgeranyl diphosphate synthase, type I: C1703_34405.
(2) Geranyl diphosphate + Isopentenyl diphosphate <=> trans,trans-Farnesyl diphosphate. Geranyl diphosphate + Isopentenyl diphosphate <=> Diphosphate + trans,trans-Farnesyl diphosphate (R02003, EC 2.5.1.10). Catalysed by geranylgeranyl diphosphate synthase, type I: C1703_34405.
(3) trans,trans-Farnesyl diphosphate + Isopentenyl diphosphate <=> Geranylgeranyl diphosphate. trans,trans-Farnesyl diphosphate + Isopentenyl diphosphate <=> Diphosphate + Geranylgeranyl diphosphate (R02061, EC 2.5.1.29). Catalysed by geranylgeranyl diphosphate synthase, type I: C1703_34405.

[Reaction sequence 7 (genes listed for only part of it)]
(1) D-Glucose 1-phosphate <=> ADP-glucose. ATP + D-Glucose 1-phosphate <=> Diphosphate + ADP-glucose (R00948, EC 2.7.7.27). Catalysed by glucose-1-phosphate adenylyltransferase: glgC (C1703_35080).
(2) ADP-glucose <=> Amylose. Reaction R02421.
(3) Amylose <=> Starch. Reaction R02110.
(4) Starch <=> Maltodextrin. Reaction R11261.
(5) Maltodextrin <=> 1-alpha-D-[(1->4)-alpha-D-Glucosyl](n-1)-alpha-D-glucopyranoside (R01824, EC 5.4.99.15). Catalysed by (1->4)-alpha-D-glucan 1-alpha-D-glucosylmutase: treY (C1703_30920).
(6) 1-alpha-D-[(1->4)-alpha-D-Glucosyl](n-1)-alpha-D-glucopyranoside <=> alpha,alpha-Trehalose. 1-alpha-D-[(1->4)-alpha-D-Glucosyl](n-1)-alpha-D-glucopyranoside + H2O <=> alpha,alpha-Trehalose + Maltodextrin (R11256, EC 3.2.1.141). Catalysed by maltooligosyltrehalose trehalohydrolase: treZ (C1703_30890).

[Further reactions]
* 3-Oxo-OPC8-CoA <=> OPC6-CoA. OPC6-CoA + Acetyl-CoA <=> CoA + 3-Oxo-OPC8-CoA (R07891, EC 2.3.1.16). Catalysed by acetyl-CoA acyltransferase: fadA1 (C1703_05165), fadA2 (C1703_09370), fadA3 (C1703_11065), paaJ1 (C1703_30325).
* 3-Oxo-OPC6-CoA <=> OPC4-CoA. OPC4-CoA + Acetyl-CoA <=> CoA + 3-Oxo-OPC6-CoA (R07895, EC 2.3.1.16). Catalysed by acetyl-CoA acyltransferase: fadA1, fadA2, fadA3, paaJ1.
* 3-Oxo-OPC4-CoA <=> (+)-7-Isojasmonic acid CoA. (+)-7-Isojasmonic acid CoA + Acetyl-CoA <=> CoA + 3-Oxo-OPC4-CoA (R07899, EC 2.3.1.16). Catalysed by acetyl-CoA acyltransferase: fadA1, fadA2, fadA3, paaJ1.
* Acetyl-CoA <=> Acetoacetyl-CoA. 2 Acetyl-CoA <=> CoA + Acetoacetyl-CoA (R00238, EC 2.3.1.16). Catalysed by acetyl-CoA acyltransferase: fadA1, fadA2, fadA3, paaJ1.
* Pyruvate <=> (S)-2-Acetolactate. (S)-2-Acetolactate + CO2 <=> 2 Pyruvate (R00226, EC 2.2.1.6). Catalysed by acetolactate synthase I/III small subunit: ilvH (C1703_27865).
* 2-Oxobutanoate <=> (S)-2-Aceto-2-hydroxybutanoate. Pyruvate + 2-Oxobutanoate <=> (S)-2-Aceto-2-hydroxybutanoate + CO2 (R08648, EC 2.2.1.6). Catalysed by acetolactate synthase I/III small subunit: ilvH.
* 2-Phosphoglycolate <=> Glycolate. 2-Phosphoglycolate + H2O <=> Glycolate + Orthophosphate (R01334, EC 3.1.3.18). Catalysed by phosphoglycolate phosphatase: gph2 (C1703_17300).
* Hydrogen peroxide <=> Oxygen. 2 Hydrogen peroxide <=> Oxygen + 2 H2O (R00009, EC 1.11.1.6). Catalysed by catalase: katA (C1703_00580), bca (C1703_32090).
* Glyoxylate + L-Glutamate <=> 2-Oxoglutarate + Glycine. Glycine + 2-Oxoglutarate <=> Glyoxylate + L-Glutamate (R00372, EC 2.6.1.-). Catalysed by 2-aminoadipate transaminase: lysN2 (C1703_22540).
* Glycine <=> Ammonia. Glycine + Tetrahydrofolate + NAD+ <=> 5,10-Methylenetetrahydrofolate + Ammonia + CO2 + NADH + H+ (R01221, EC 1.4.1.27). Catalysed by dihydrolipoyl dehydrogenase: pdhD (C1703_10265), lpd (C1703_30910); glycine cleavage system T protein (aminomethyltransferase): gcvT2 (C1703_27600).
* GTP <=> 2,5-Diamino-6-(5-phospho-D-ribosylamino)pyrimidin-4(3H)-one. GTP + 4 H2O <=> Formate + 2,5-Diamino-6-(5-phospho-D-ribosylamino)pyrimidin-4(3H)-one + 2 Orthophosphate (R00425, EC 3.5.4.25). Catalysed by GTP cyclohydrolase II: ribA (C1703_18365); 3,4-dihydroxy 2-butanone 4-phosphate synthase / GTP cyclohydrolase II: ribBA1 (C1703_05825).
* D-Ribulose 5-phosphate <=> L-3,4-Dihydroxybutan-2-one 4-phosphate. D-Ribulose 5-phosphate <=> L-3,4-Dihydroxybutan-2-one 4-phosphate + Formate (R07281, EC 4.1.99.12). Catalysed by 3,4-dihydroxy 2-butanone 4-phosphate synthase / GTP cyclohydrolase II: ribBA1.
* 5-Amino-6-(1-D-ribitylamino)uracil + L-3,4-Dihydroxybutan-2-one 4-phosphate <=> 6,7-Dimethyl-8-(D-ribityl)lumazine. 5-Amino-6-(1-D-ribitylamino)uracil + L-3,4-Dihydroxybutan-2-one 4-phosphate <=> 6,7-Dimethyl-8-(D-ribityl)lumazine + 2 H2O + Orthophosphate (R04457, EC 2.5.1.78). Catalysed by 6,7-dimethyl-8-ribityllumazine synthase: ribH (C1703_05820).
* 6,7-Dimethyl-8-(D-ribityl)lumazine <=> Riboflavin. 2 6,7-Dimethyl-8-(D-ribityl)lumazine <=> Riboflavin + 5-Amino-6-(1-D-ribitylamino)uracil (R00066, EC 2.5.1.9). Catalysed by riboflavin synthase: ribE (C1703_05835).
* D-Mannose 6-phosphate <=> D-Mannose 1-phosphate (R01818, EC 5.4.2.8). Catalysed by mannose-1-phosphate guanylyltransferase / phosphomannomutase: hddC1 (C1703_05465).
* D-Mannose 1-phosphate <=> GDP-mannose. GTP + D-Mannose 1-phosphate <=> Diphosphate + GDP-mannose (R00885, EC 2.7.7.13). Catalysed by mannose-1-phosphate guanylyltransferase / phosphomannomutase: hddC1.
* 1-Deoxy-D-xylulose 5-phosphate <=> 2-C-Methyl-D-erythritol 4-phosphate. 2-C-Methyl-D-erythritol 4-phosphate + NADP+ <=> 1-Deoxy-D-xylulose 5-phosphate + NADPH + H+ (R05688, EC 1.1.1.267). Catalysed by 1-deoxy-D-xylulose-5-phosphate reductoisomerase: dxr (C1703_28735).
* 2-C-Methyl-D-erythritol 2,4-cyclodiphosphate <=> 1-Hydroxy-2-methyl-2-butenyl 4-diphosphate. 2-C-Methyl-D-erythritol 2,4-cyclodiphosphate + 2 Reduced ferredoxin <=> 1-Hydroxy-2-methyl-2-butenyl 4-diphosphate + H2O + 2 Oxidized ferredoxin (R08689, EC 1.17.7.1). Catalysed by (E)-4-hydroxy-3-methylbut-2-enyl-diphosphate synthase: ispG1 (C1703_27535), ispG2 (C1703_28745), ispG3 (C1703_34425).
* 2-C-Methyl-D-erythritol 2,4-cyclodiphosphate <=> 1-Hydroxy-2-methyl-2-butenyl 4-diphosphate. 1-Hydroxy-2-methyl-2-butenyl 4-diphosphate + H2O + Oxidized flavodoxin <=> 2-C-Methyl-D-erythritol 2,4-cyclodiphosphate + Reduced flavodoxin (R10859, EC 1.17.7.3). Catalysed by (E)-4-hydroxy-3-methylbut-2-enyl-diphosphate synthase: ispG1, ispG2, ispG3.
* Anthraniloyl-CoA <=> 2-Methylquinolin-4-ol. Anthraniloyl-CoA + 2 Malonyl-CoA <=> 2-Methylquinolin-4-ol + 3 CO2 + 3 CoA (R12049, EC 2.3.1.-). Catalysed by acyl carrier protein: acpP (C1703_11405).
* L-Methionine <=> S-Adenosyl-L-methionine. Orthophosphate + Diphosphate + S-Adenosyl-L-methionine <=> ATP + L-Methionine + H2O (R00177, EC 2.5.1.6). Catalysed by S-adenosylmethionine synthetase: metK1 (C1703_05950), metK2 (C1703_32285).
* Phosphoenolpyruvate + D-Erythrose 4-phosphate <=> 2-Dehydro-3-deoxy-D-arabino-heptonate 7-phosphate. Phosphoenolpyruvate + D-Erythrose 4-phosphate + H2O <=> 2-Dehydro-3-deoxy-D-arabino-heptonate 7-phosphate + Orthophosphate (R01826, EC 2.5.1.54). Catalysed by 3-deoxy-7-phosphoheptulonate synthase: aroH2 (C1703_09895).
* 2-Dehydro-3-deoxy-D-arabino-heptonate 7-phosphate <=> 3-Dehydroquinate. 2-Dehydro-3-deoxy-D-arabino-heptonate 7-phosphate <=> 3-Dehydroquinate + Orthophosphate (R03083, EC 4.2.3.4). Catalysed by 3-dehydroquinate synthase: aroB1 (C1703_06040).
* 3-Dehydroquinate <=> 3-Dehydroshikimate. 3-Dehydroquinate <=> 3-Dehydroshikimate + H2O (R03084, EC 4.2.1.10). Catalysed by 3-dehydroquinate dehydratase II: aroQ (C1703_08895).
* Phosphoenolpyruvate <=> 3-Phosphonopyruvate (R00661, EC 5.4.2.9). Catalysed by phosphoenolpyruvate phosphomutase: pphA (C1703_21900).
* (S)-Malate <=> Glyoxylate. (S)-Malate + CoA <=> Acetyl-CoA + H2O + Glyoxylate (R00472, EC 2.3.3.9). Catalysed by malate synthase: aceB (C1703_32425).
* Chorismate <=> Anthranilate. Chorismate + Ammonia <=> Anthranilate + Pyruvate + H2O (R00985, EC 4.1.3.27). Catalysed by anthranilate synthase component I: trpE1 (C1703_09520).
* Chorismate <=> Anthranilate. Chorismate + L-Glutamine <=> Anthranilate + Pyruvate + L-Glutamate (R00986, EC 4.1.3.27). Catalysed by anthranilate synthase component I: trpE1.
* L-Aspartate <=> beta-Alanine. L-Aspartate <=> beta-Alanine + CO2 (R00489, EC 4.1.1.11, 4.1.1.15). Catalysed by aspartate 1-decarboxylase: panD2 (C1703_35045); glutamate decarboxylase: gadB (C1703_22055).
* (R)-Pantoate + beta-Alanine <=> Pantothenate. ATP + (R)-Pantoate + beta-Alanine <=> AMP + Diphosphate + Pantothenate (R02473, EC 6.3.2.1). Catalysed by pantoate--beta-alanine ligase: panC (C1703_22210).
* L-Homoserine <=> O-Phospho-L-homoserine. ATP + L-Homoserine <=> ADP + O-Phospho-L-homoserine (R01771, EC 2.7.1.39). Catalysed by homoserine kinase: thrB (C1703_26880).
* dTDP-glucose <=> dTDP-4-oxo-6-deoxy-D-glucose. dTDP-glucose <=> dTDP-4-oxo-6-deoxy-D-glucose + H2O (R06513, EC 4.2.1.46). Catalysed by dTDP-glucose 4,6-dehydratase: strE1 (C1703_00550), rfbB (C1703_31670), strE6 (C1703_37315).
* Phenylpyruvate <=> L-Phenylalanine. L-Phenylalanine + 2-Oxoglutarate <=> Phenylpyruvate + L-Glutamate (R00694, EC 2.6.1.9). Catalysed by histidinol-phosphate aminotransferase: cobD1, hisC, pat2.
* alpha-Isopropylmalate <=> 2-Isopropylmaleate. alpha-Isopropylmalate <=> 2-Isopropylmaleate + H2O (R03968, EC 4.2.1.33). Catalysed by 3-isopropylmalate/(R)-2-methylmalate dehydratase small subunit: leuD (C1703_28170).
* (2R,3S)-3-Isopropylmalate <=> 2-Isopropylmaleate. (2R,3S)-3-Isopropylmalate <=> 2-Isopropylmaleate + H2O (R04001, EC 4.2.1.33). Catalysed by 3-isopropylmalate/(R)-2-methylmalate dehydratase small subunit: leuD.
* (2R,3S)-3-Isopropylmalate <=> (2S)-2-Isopropyl-3-oxosuccinate. (2R,3S)-3-Isopropylmalate + NAD+ <=> (2S)-2-Isopropyl-3-oxosuccinate + NADH + H+ (R04426, EC 1.1.1.85). Catalysed by 3-isopropylmalate dehydrogenase: leuB (C1703_27950).
* O-Acetyl-L-serine + Hydrogen sulfide <=> L-Cysteine. O-Acetyl-L-serine + Hydrogen sulfide <=> L-Cysteine + Acetate (R00897, EC 2.5.1.47). Catalysed by cysteine synthase: sbnA1 (C1703_02760).
* 3-Dehydroshikimate <=> 3,4-Dihydroxybenzoate. 3-Dehydroshikimate <=> 3,4-Dihydroxybenzoate + H2O (R01627, EC 4.2.1.118). Catalysed by 3-dehydroshikimate dehydratase: lly (C1703_33655).
* N-Hydroxycadaverine => N1-Hydroxy-N1-succinylcadaverine. N-Hydroxycadaverine + Succinyl-CoA <=> N1-Hydroxy-N1-succinylcadaverine + CoA (R13599, EC 2.3.1.-). Catalysed by hydroxycadaverine acyltransferase: iucB1 (C1703_13950).
* L-Glutamate + L-Cysteine => gamma-L-Glutamyl-L-cysteine. ATP + L-Glutamate + L-Cysteine <=> ADP + Orthophosphate + gamma-L-Glutamyl-L-cysteine (R00894, EC 6.3.2.2). Catalysed by glutamate---cysteine ligase: gshA (C1703_35375).
* gamma-L-Glutamyl-L-cysteine + Hercynine => gamma-L-Glutamyl-S-(hercyn-2-yl)-L-cysteine S-oxide. Hercynine + gamma-L-Glutamyl-L-cysteine + Oxygen <=> gamma-L-Glutamyl-S-(hercyn-2-yl)-L-cysteine S-oxide + H2O (R11013, EC 1.14.99.50). Catalysed by gamma-glutamyl hercynylcysteine S-oxide synthase: egtB (C1703_35370).
* Ultra-long-chain mono-unsaturated trans-2-enoyl-[acyl-carrier protein] <=> Ultra-long-chain mono-unsaturated acyl-[acyl-carrier protein]. Ultra-long-chain mono-unsaturated acyl-[acyl-carrier protein] + NAD+ <=> Ultra-long-chain mono-unsaturated trans-2-enoyl-[acyl-carrier protein] + NADH + H+ (R13269, EC 1.3.1.118). Catalysed by meromycolic acid enoyl-[acyl-carrier protein] reductase: inhA1 (C1703_07845).
* Ultra-long-chain di-unsaturated trans-2-enoyl-[acyl-carrier protein] <=> Ultra-long-chain di-unsaturated acyl-[acyl-carrier protein]. Ultra-long-chain di-unsaturated acyl-[acyl-carrier protein] + NAD+ <=> Ultra-long-chain di-unsaturated trans-2-enoyl-[acyl-carrier protein] + NADH + H+ (R13273, EC 1.3.1.118). Catalysed by meromycolic acid enoyl-[acyl-carrier protein] reductase: inhA1.
* Acetate <=> Acetyl-CoA. ATP + Acetate + CoA <=> AMP + Diphosphate + Acetyl-CoA (R00235, EC 6.2.1.1). Catalysed by acetyl-CoA synthetase: acsA2 (C1703_21720), acsA3 (C1703_32055).
* Propanoyl-CoA + Acetyl-CoA <=> 2-Methylacetoacetyl-CoA. Propanoyl-CoA + Acetyl-CoA <=> CoA + 2-Methylacetoacetyl-CoA (R00927, EC 2.3.1.16). Catalysed by acetyl-CoA acyltransferase: fadA1, fadA2, fadA3, paaJ1.
* cis-beta-D-Glucosyl-2-hydroxycinnamate <=> cis-2-Hydroxycinnamate. cis-beta-D-Glucosyl-2-hydroxycinnamate + H2O <=> cis-2-Hydroxycinnamate + D-Glucose (R04998, EC 3.2.1.21). Catalysed by beta-glucosidase: bglB3 (C1703_12320), C1703_14035.
* Acetaldehyde <=> Acetate. Acetaldehyde + NADP+ + H2O <=> Acetate + NADPH + H+ (R00711, EC 1.2.1.-). Catalysed by aldehyde dehydrogenase: thcA (C1703_03820).
* Phosphoenolpyruvate + Glycerone <=> Pyruvate + Glycerone phosphate (R01012, EC 2.7.1.121). Catalysed by phosphoenolpyruvate---glycerone phosphotransferase subunit DhaK: dhaK (C1703_01870).
* Glycerone phosphate <=> sn-Glycerol 1-phosphate. sn-Glycerol 1-phosphate + NAD+ <=> Glycerone phosphate + NADH + H+ (R05679, EC 1.1.1.261). Catalysed by glycerol-1-phosphate dehydrogenase [NAD(P)+]: egsA (C1703_34365).
* Glycerone phosphate <=> sn-Glycerol 1-phosphate. sn-Glycerol 1-phosphate + NADP+ <=> Glycerone phosphate + NADPH + H+ (R05680, EC 1.1.1.261). Catalysed by glycerol-1-phosphate dehydrogenase [NAD(P)+]: egsA.
* Pyruvate <=> Phosphoenolpyruvate. ATP + Pyruvate <=> ADP + Phosphoenolpyruvate (R00200, EC 2.7.1.40). Catalysed by pyruvate kinase: pyk1 (C1703_09290), pyk2 (C1703_27210).
* Pyruvate <=> Acetyl-CoA. Pyruvate + CoA + NAD+ <=> Acetyl-CoA + CO2 + NADH + H+ (R00209, EC 1.2.1.104). Catalysed by pyruvate dehydrogenase E1 component: aceE1 (C1703_10280), aceE2 (C1703_11330); dihydrolipoyl dehydrogenase: pdhD, lpd; pyruvate dehydrogenase E2 component (dihydrolipoyllysine-residue acetyltransferase): dlaT (C1703_10270).
* Pyruvate <=> Acetyl-CoA. 2 Reduced ferredoxin + Acetyl-CoA + CO2 + 2 H+ <=> 2 Oxidized ferredoxin + Pyruvate + CoA (R01196, EC 1.2.7.11). Catalysed by 2-oxoglutarate/2-oxoacid ferredoxin oxidoreductase subunit alpha: korA (C1703_23185); 2-oxoglutarate/2-oxoacid ferredoxin oxidoreductase subunit beta: korB (C1703_23180).
* Sinapyl alcohol <=> Syringyl lignin (R03919, EC 1.11.1.21). Catalysed by catalase-peroxidase: katG (C1703_38105).
* Dopamine <=> 3,4-Dihydroxyphenylacetaldehyde. Dopamine + H2O + Oxygen <=> 3,4-Dihydroxyphenylacetaldehyde + Ammonia + Hydrogen peroxide (R04300, EC 1.4.3.21). Catalysed by primary-amine oxidase: maoI (C1703_30935).
* L-Tyrosine <=> 3-(4-Hydroxyphenyl)pyruvate. L-Tyrosine + 2-Oxoglutarate <=> 3-(4-Hydroxyphenyl)pyruvate + L-Glutamate (R00734, EC 2.6.1.9). Catalysed by histidinol-phosphate aminotransferase: cobD1, hisC, pat2.
* Coniferyl alcohol <=> Guaiacyl lignin (R02596, EC 1.11.1.21). Catalysed by catalase-peroxidase: katG.
* 4-Coumaryl alcohol <=> p-Hydroxyphenyl lignin (R04007, EC 1.11.1.21). Catalysed by catalase-peroxidase: katG.
* 3-[(1-Carboxyvinyl)oxy]benzoate <=> 6-Amino-6-deoxyfutalosine. S-Adenosyl-L-methionine + 3-[(1-Carboxyvinyl)oxy]benzoate + H2O <=> 6-Amino-6-deoxyfutalosine + L-Methionine + HCO3- (R10667, EC 2.5.1.120). Catalysed by aminodeoxyfutalosine synthase: mqnE2 (C1703_22760).
* Dehypoxanthine futalosine <=> Cyclic dehypoxanthine futalosine. Dehypoxanthine futalosine + S-Adenosyl-L-methionine <=> Cyclic dehypoxanthine futalosine + 5'-Deoxyadenosine + L-Methionine (R08588, EC 1.21.98.1). Catalysed by cyclic dehypoxanthinyl futalosine synthase: mqnE3 (C1703_22880).

Name of this pathway: Biosynthesis of secondary metabolites - Streptomyces sp. Go-475
KEGG pathway stpg01110
Class: Pathway map
